One subsystem of Path2Models BMID000000142065, a genome-scale metabolic model of Lactobacillus fermentum (strain CECT 5716): 12 reactions and 10 genes.
The model assigns no subsystems; reactions are grouped by the KEGG pathway of their KEGG reaction, so a group may be only a fragment of its pathway. Arrows are two-way because the pipeline did not curate directions.

1. alpha-D-Glucose 6-phosphate ketol-isomerase, EC 5.3.1.9
   beta-D-fructofuranose 6-phosphate(2-) <=> alpha-D-glucose 6-phosphate(2-)  (intracellular)
   Genes: LC40_0290 or LC40_1069

2. alpha-D-Glucose 1-phosphate 1,6-phosphomutase, EC 5.4.2.10, 5.4.2.2, 5.4.2.5, 5.4.2.6, 5.4.2.8
   alpha-D-glucose 6-phosphate(2-) <=> alpha-D-glucose 1-phosphate(2-)  (intracellular)
   Genes: LC40_0247

3. UTP:alpha-D-glucose-1-phosphate uridylyltransferase, EC 2.7.7.9
   H(+) + diphosphate(3-) + UDP-D-glucose(2-) <=> H(+) + UTP (3-) + alpha-D-glucose 1-phosphate(2-)  (intracellular)
   Genes: LC40_0237

4. ATP:alpha-D-glucose 6-phosphotransferase, EC 2.7.1.1, 2.7.1.2
   H(+) + alpha-D-glucose 6-phosphate(2-) + ADP <=> ATP + alpha-D-glucose  (intracellular)
   Genes: LC40_0825

5. sucrose alpha-glucohydrolase, EC 3.2.1.20, 3.2.1.21, 3.2.1.22, 3.2.1.26, 3.2.1.48
   sucrose + H2O <=> beta-D-fructofuranose + alpha-D-glucose  (intracellular)
   Genes: LC40_1000

6. 1,4-alpha-D-Glucan glucohydrolase, EC 3.2.1.10, 3.2.1.3
   starch + H2O <=> starch + alpha-D-glucose  (intracellular)
   Genes: LC40_0498

7. Isomaltose 6-alpha-D-glucanohydrolase, EC 3.2.1.10, 3.2.1.21
   H2O + isomaltose <=> D-glucopyranose + alpha-D-glucose  (intracellular)
   Genes: LC40_0498

8. alpha-D-Glucose 6-phosphate phosphohydrolase, EC 3.1.3.9
   H2O + alpha-D-glucose 6-phosphate(2-) <=> phosphate + alpha-D-glucose  (intracellular)
   Genes: LC40_0825

9. ATP:D-fructose 6-phosphotransferase, EC 2.7.1.1, 2.7.1.4
   H(+) + ADP + beta-D-fructofuranose 6-phosphate(2-) <=> beta-D-fructofuranose + ATP  (intracellular)
   Genes: LC40_1068

10. Sucrose 6-phosphate fructohydrolase, EC 3.2.1.26, 3.2.1.-
   H2O + Sucrose 6-phosphate <=> beta-D-fructofuranose + alpha-D-glucose 6-phosphate(2-)  (intracellular)
   Genes: LC40_1000

11. protein-Npi-phospho-L-histidine:sugar phosphotransferase, EC 2.7.1.69
   2 H(+) + Sucrose 6-phosphate + Protein histidine <=> sucrose + Protein N(pi)-phospho-L-histidine  (intracellular)
   Genes: LC40_0998

12. D-xylose xylohydrolase, EC 3.2.1.37
   H2O + 1,4-beta-D-Xylan <=> D-xylose + 1,4-beta-D-Xylan  (intracellular)
   Genes: LC40_0286

Genes: LC40_0290, LC40_1069, LC40_0247, LC40_0825, LC40_0237, LC40_1068, LC40_0286, LC40_1000, LC40_0998, LC40_0498

Subsystem: Starch and sucrose metabolism